Lactobacillus plantarum strain Nizo2263 (Tjmoutinho/Lactobacillus): Tryptophan metabolism
Organism: Lactiplantibacillus plantarum
3 reactions and 2 genes.
The model file names no subsystems; reactions are grouped by the subsystem or pathway that their identifiers have in BiGG, VMH, KEGG or MetaCyc, so a group may be only a fragment of its pathway.

1. rxn03366 (rxn03366_c), EC 1.2.1.-
   H2O + NADP + 5-(2'-Formylethyl)-4,6-dihydroxypicolinate <-> NADPH + 2 H+ + 5-(2'-Carboxyethyl)-4,6-dihydroxypicolinate  (cytosol)
   Genes: 1590_._237_._peg_._2874

2. rxn03365 (rxn03365_c), EC 1.2.1.-
   H2O + NAD + 5-(2'-Formylethyl)-4,6-dihydroxypicolinate <-> NADH + 2 H+ + 5-(2'-Carboxyethyl)-4,6-dihydroxypicolinate  (cytosol)
   Genes: 1590_._237_._peg_._2874

3. Indole-3-acetamide amidohydrolase (rxn02222_c), EC 3.5.1.4
   H2O + Indole-3-acetamide -> NH3 + Indoleacetate  (cytosol)
   Genes: 1590_._237_._peg_._1630

Genes: 1590_._237_._peg_._2874, 1590_._237_._peg_._1630